# Metabolic pathways - Aedes aegypti (yellow fever mosquito) (part 4 of 10)
KEGG pathway aag01100
Organism: Aedes aegypti (yellow fever mosquito) (Eukaryotes > Animals > Insects > Diptera)
Derived from the reference map by orthology, which does not show that the pathway is active here.

C10-C20 isoprenoid biosynthesis, non-plant eukaryotes (module M00367, complete in this genome)
Step 3: trans,trans-Farnesyl diphosphate + Isopentenyl diphosphate <=> Geranylgeranyl diphosphate. trans,trans-Farnesyl diphosphate + Isopentenyl diphosphate <=> Diphosphate + Geranylgeranyl diphosphate (R02061, EC 2.5.1.29). Catalysed by geranylgeranyl diphosphate synthase, type III: qm, 5567269.

Methionine degradation (module M00035, complete in this genome)
Step 1: L-Methionine <=> S-Adenosyl-L-methionine. Orthophosphate + Diphosphate + S-Adenosyl-L-methionine <=> ATP + L-Methionine + H2O (R00177, EC 2.5.1.6). Catalysed by S-adenosylmethionine synthetase: Sam-S (5564925).
Step 2: S-Adenosyl-L-methionine <=> S-Adenosyl-L-homocysteine. Reaction R04858. No gene is listed for this step.
Step 3: S-Adenosyl-L-homocysteine <=> L-Homocysteine. S-Adenosyl-L-homocysteine + H2O <=> Adenosine + L-Homocysteine (R00192, EC 3.13.2.1). Catalysed by adenosylhomocysteinase: Ahcy (5570455), 5579820.
Step 4: L-Serine + L-Homocysteine <=> L-Cystathionine. L-Serine + L-Homocysteine <=> L-Cystathionine + H2O (R01290, EC 4.2.1.22). Catalysed by cystathionine beta-synthase: 5570648, 5570649.

Glycosaminoglycan biosynthesis, chondroitin sulfate backbone (module M00058, complete in this genome)
Step 1: (Gal)2 (GlcA)1 (Xyl)1 (Ser)1 <=> (Gal)2 (GalNAc)1 (GlcA)1 (Xyl)1 (Ser)1. UDP-N-acetyl-D-galactosamine + G00157 <=> UDP + G00158 (R05929, EC 2.4.1.174). Catalysed by chondroitin sulfate N-acetylgalactosaminyltransferase 1/2: Csgalnact (5578232).
Step 2: (Gal)2 (GalNAc)1 (GlcA)1 (Xyl)1 (Ser)1 <=> (Gal)2 (GalNAc)1 (GlcA)2 (Xyl)1 (Ser)1. UDP-D-glucuronate + G00158 <=> UDP + G00159 (R05931, EC 2.4.1.226). Catalysed by chondroitin polymerizing factor: Chpf (5573520); chondroitin sulfate synthase: Chsy (5568027).
Step 3: (Gal)2 (GalNAc)1 (GlcA)2 (Xyl)1 (Ser)1 <=> (Gal)2 (GalNAc)2 (GlcA)2 (Xyl)1 (Ser)1. UDP-N-acetyl-D-galactosamine + G00159 <=> UDP + G00160 (R05932, EC 2.4.1.175). Catalysed by chondroitin polymerizing factor: Chpf; chondroitin sulfate synthase: Chsy.

Glycosaminoglycan biosynthesis, heparan sulfate backbone (module M00059, complete in this genome)
Step 1: (Gal)2 (GlcA)1 (Xyl)1 (Ser)1 <=> (Gal)2 (GlcA)1 (GlcNAc)1 (Xyl)1 (Ser)1. UDP-N-acetyl-D-glucosamine + G00157 <=> UDP + G00162 (R05930, EC 2.4.1.223). Catalysed by alpha-1,4-N-acetylglucosaminyltransferase EXTL3: botv (5578446).
Step 2: (Gal)2 (GlcA)1 (GlcNAc)1 (Xyl)1 (Ser)1 <=> (Gal)2 (GlcA)2 (GlcNAc)1 (Xyl)1 (Ser)1. UDP-D-glucuronate + G00162 <=> UDP + G00163 (R05935, EC 2.4.1.225). Catalysed by glucuronyl/N-acetylglucosaminyl transferase EXT1: ttv (5578353); glucuronyl/N-acetylglucosaminyl transferase EXT2: sotv (5566768).
Step 3: (Gal)2 (GlcA)2 (GlcNAc)1 (Xyl)1 (Ser)1 <=> (Gal)2 (GlcA)2 (GlcNAc)2 (Xyl)1 (Ser)1. UDP-N-acetyl-D-glucosamine + G00163 <=> UDP + G00164 (R05936, EC 2.4.1.224). Catalysed by alpha-1,4-N-acetylglucosaminyltransferase EXTL3: botv.

Proline biosynthesis, glutamate => proline (module M00015, complete in this genome)
Step 1: L-Glutamate <=> L-Glutamyl 5-phosphate. ATP + L-Glutamate <=> ADP + L-Glutamyl 5-phosphate (R00239, EC 2.7.2.11). Catalysed by delta-1-pyrroline-5-carboxylate synthetase: P5CS (5568426).
Step 2: L-Glutamyl 5-phosphate <=> L-Glutamate 5-semialdehyde. L-Glutamate 5-semialdehyde + Orthophosphate + NADP+ <=> L-Glutamyl 5-phosphate + NADPH + H+ (R03313, EC 1.2.1.41). Catalysed by delta-1-pyrroline-5-carboxylate synthetase: P5CS.
Step 3: L-Glutamate 5-semialdehyde <=> (S)-1-Pyrroline-5-carboxylate. L-Glutamate 5-semialdehyde <=> (S)-1-Pyrroline-5-carboxylate + H2O (R03314). Non-enzymatic.
Step 4: (S)-1-Pyrroline-5-carboxylate <=> L-Proline. Reaction R01251 (P5cr-2, P5cr, 5572494), as in step 3 of module M00972.

Acylglycerol degradation (module M00098, complete in this genome)
Step 1: Triacylglycerol <=> 1,2-Diacyl-sn-glycerol. Triacylglycerol + H2O <=> 1,2-Diacyl-sn-glycerol + Fatty acid (R02250, EC 3.1.1.3). Catalysed by pancreatic triacylglycerol lipase: 5564668, 5568692, 5568701, 5576634; pancreatic lipase-related protein 2: 5568614; gastric triacylglycerol lipase: 5575961.
Step 2: 1,2-Diacyl-sn-glycerol <=> 1-Acylglycerol. 1,2-Diacyl-sn-glycerol + H2O <=> 1-Acylglycerol + Fatty acid (R02687, EC 3.1.1.3). Catalysed by pancreatic triacylglycerol lipase: 5564668, 5568692, 5568701, 5576634; pancreatic lipase-related protein 2: 5568614; gastric triacylglycerol lipase: 5575961.
Step 3: 1-Acylglycerol <=> Glycerol. 1-Acylglycerol + H2O <=> Glycerol + Fatty acid (R01351, EC 3.1.1.23). Catalysed by abhydrolase domain-containing protein 16A: 5574541.

UDP-Glc biosynthesis, Glc => UDP-Glc (module M00549, complete in this genome)
Step 1: alpha-D-Glucose <=> alpha-D-Glucose 6-phosphate. Reaction R01786 (Hex-A), as in step 1 of module M00001.
Step 2: alpha-D-Glucose 6-phosphate <=> D-Glucose 1-phosphate. D-Glucose 1-phosphate <=> alpha-D-Glucose 6-phosphate (R00959, EC 5.4.2.2). Catalysed by phosphoglucomutase: Pgm1 (5572750); phosphoglucomutase / phosphopentomutase: Pgm2a (5570907).
Step 3: D-Glucose 1-phosphate <=> UDP-glucose. UTP + D-Glucose 1-phosphate <=> Diphosphate + UDP-glucose (R00289, EC 2.7.7.9). Catalysed by UTP--glucose-1-phosphate uridylyltransferase: UGP (5566725).

Phosphatidylcholine (PC) biosynthesis, choline => PC (module M00090, complete in this genome)
Step 1: Choline <=> Choline phosphate. ATP + Choline <=> ADP + Choline phosphate (R01021, EC 2.7.1.32). Catalysed by choline/ethanolamine kinase: 5571143.
Step 2: Choline phosphate <=> CDP-choline. CTP + Choline phosphate <=> Diphosphate + CDP-choline (R01890, EC 2.7.7.15). Catalysed by choline-phosphate cytidylyltransferase: 5575011.
Step 3: CDP-choline <=> Phosphatidylcholine. CDP-choline + 1,2-Diacyl-sn-glycerol <=> CMP + Phosphatidylcholine (R01321, EC 2.7.8.2). Catalysed by choline/ethanolamine phosphotransferase: bbc (5564361).

Phosphatidylethanolamine (PE) biosynthesis, ethanolamine => PE (module M00092, complete in this genome)
Step 1: Ethanolamine <=> Ethanolamine phosphate. ATP + Ethanolamine <=> ADP + Ethanolamine phosphate (R01468, EC 2.7.1.82). Catalysed by ethanolamine kinase: eas (5572377); choline/ethanolamine kinase: 5571143.
Step 2: Ethanolamine phosphate <=> CDP-ethanolamine. CTP + Ethanolamine phosphate <=> Diphosphate + CDP-ethanolamine (R02038, EC 2.7.7.14). Catalysed by ethanolamine-phosphate cytidylyltransferase: Pect (5566800).
Step 3: CDP-ethanolamine <=> Phosphatidylethanolamine. CDP-ethanolamine + 1,2-Diacyl-sn-glycerol <=> CMP + Phosphatidylethanolamine (R02057, EC 2.7.8.1). Catalysed by ethanolaminephosphotransferase: 5568233, 5570917; choline/ethanolamine phosphotransferase: bbc.

Glycogen biosynthesis, glucose-1P => glycogen/starch (module M00854, complete in this genome)
Step 1: D-Glucose 1-phosphate <=> UDP-glucose. Reaction R00289 (UGP), as in step 3 of module M00549.
Step 2: UDP-glucose <=> Amylose. UDP-glucose + Amylose <=> UDP + Amylose (R00292, EC 2.4.1.11). Catalysed by glycogen synthase: GlyS (5564353); glycogenin: Gyg (5565513).
Step 3: From the substrate of step 1: D-Glucose 1-phosphate <=> ADP-glucose. Reaction R00948. No gene is listed for this step.
Step 4: ADP-glucose <=> Amylose. Reaction R02421. No gene is listed for this step.
Step 5: Amylose <=> Starch (R02110, EC 2.4.1.18). Catalysed by 1,4-alpha-glucan branching enzyme: AGBE (5573623).

Lipoic acid biosynthesis, animals and bacteria, octanoyl-ACP => dihydrolipoyl-H => dihydrolipoyl-E2 (module M00883, complete in this genome)
Step 1: Octanoyl-[acp] <=> [Glycine cleavage system H]-N6-octanoyl-L-lysine. Octanoyl-[acp] + Glycine cleavage system H <=> [Glycine cleavage system H]-N6-octanoyl-L-lysine + Acyl-carrier protein (R12428, EC 2.3.1.181). Catalysed by lipoyl(octanoyl) transferase 2: Lipt2 (5580024).
Step 2: [Glycine cleavage system H]-N6-octanoyl-L-lysine <=> Dihydrolipoylprotein. [Glycine cleavage system H]-N6-octanoyl-L-lysine + [Fe-S] cluster scaffold protein carrying a [4Fe-4S]2+ cluster + 2 S-Adenosyl-L-methionine + 2 Reduced [2Fe-2S] ferredoxin + 8 H+ <=> Dihydrolipoylprotein + [Fe-S] cluster scaffold protein + 2 Hydrogen sulfide + 4 Fe2+ + 2 L-Methionine + 2 5'-Deoxyadenosine + 2 Oxidized [2Fe-2S] ferredoxin (R12424, EC 2.8.1.8). Catalysed by lipoyl synthase: Las (5571879).
Step 3: Dihydrolipoylprotein <=> Enzyme N6-(dihydrolipoyl)lysine. Dihydrolipoylprotein + Lipoyl-carrier protein E2 <=> Glycine cleavage system H + Enzyme N6-(dihydrolipoyl)lysine (R12432, EC 2.3.1.204). Catalysed by lipoyltransferase 1: Lipt1 (5569739).

Molting hormone biosynthesis, insects, 2,22,25-trideoxyecdysone => ecdysone => 20-hydroxyecdysone (module M01013, complete in this genome)
Step 1: 2,22,25-Trideoxyecdysone <=> 2,22-Dideoxyecdysone (R08133, EC 1.14.-.-). Catalysed by ecdysteroid 25-hydroxylase: phtm (110674175).
Step 2: 2,22-Dideoxyecdysone <=> 2-Deoxyecdysone. 2,22-Dideoxyecdysone + Oxygen + 2 Reduced adrenal ferredoxin + 2 H+ <=> 2-Deoxyecdysone + 2 Oxidized adrenal ferredoxin + H2O (R08134, EC 1.14.15.44). Catalysed by 3-dehydro-2,22-dideoxyecdysone 22-hydroxylase: dib (5574850).
Step 3: 2-Deoxyecdysone <=> Ecdysone (R08135, EC 1.14.-.-). Catalysed by ecdysteroid 2-hydroxylase: sad (5575470).
Step 4: Ecdysone <=> 20-Hydroxyecdysone. Ecdysone + Reduced acceptor + Oxygen <=> 20-Hydroxyecdysone + Acceptor + H2O (R02374, EC 1.14.99.22). Catalysed by ecdysone 20-monooxygenase: shd (110677901), 5574128.

GDP-Man biosynthesis, Man => GDP-Man (module M01015, complete in this genome)
Step 1: D-Mannose <=> D-Mannose 6-phosphate. ATP + D-Mannose <=> ADP + D-Mannose 6-phosphate (R01326, EC 2.7.1.1). Catalysed by hexokinase: Hex-A.
Step 2: D-Mannose 6-phosphate <=> D-Mannose 1-phosphate (R01818, EC 5.4.2.8). Catalysed by phosphomannomutase: Pmm2 (5572080).
Step 3: D-Mannose 1-phosphate <=> GDP-mannose. GTP + D-Mannose 1-phosphate <=> Diphosphate + GDP-mannose (R00885, EC 2.7.7.13). Catalysed by mannose-1-phosphate guanylyltransferase: Gmppb (5570068), Gmppa (5575533).

Polyamine biosynthesis, arginine => ornithine => putrescine (module M00134, complete in this genome)
Step 1: L-Arginine <=> L-Ornithine. L-Arginine + H2O <=> L-Ornithine + Urea (R00551, EC 3.5.3.1). Catalysed by arginase: arg (5575552).
Step 2: L-Ornithine <=> Putrescine. L-Ornithine <=> Putrescine + CO2 (R00670, EC 4.1.1.17). Catalysed by ornithine decarboxylase: 110679049, 5563577, 5565823, 5566925, 5569724, 5569732.

GABA biosynthesis, eukaryotes, putrescine => GABA (module M00135, complete in this genome)
Step 1: Putrescine <=> N-Acetylputrescine. Reaction R01156. No gene is listed for this step.
Step 2: N-Acetylputrescine <=> N4-Acetylaminobutanal. N-Acetylputrescine + H2O + Oxygen <=> N4-Acetylaminobutanal + Ammonia + Hydrogen peroxide (R04025, EC 1.4.3.4). Catalysed by monoamine oxidase: shps (5563688).
Step 3: N4-Acetylaminobutanal <=> 4-Acetamidobutanoate. N4-Acetylaminobutanal + NAD+ + H2O <=> 4-Acetamidobutanoate + NADH + H+ (R05050, EC 1.2.1.3). Catalysed by aldehyde dehydrogenase (NAD+): 5563729, Aldh, 5572673, 5575933; aldehyde dehydrogenase family 7 member A1: 110678056, 5575285.
Step 4: 4-Acetamidobutanoate <=> 4-Aminobutanoate. Reaction R01987. No gene is listed for this step.

Glutathione biosynthesis, glutamate => glutathione (module M00118, complete in this genome)
Step 1: L-Glutamate <=> gamma-L-Glutamyl-L-cysteine. ATP + L-Glutamate + L-Cysteine <=> ADP + Orthophosphate + gamma-L-Glutamyl-L-cysteine (R00894, EC 6.3.2.2). Catalysed by glutamate---cysteine ligase catalytic subunit: Gclc (5570136); glutamate---cysteine ligase regulatory subunit: Gclm (5566585).
Step 2: gamma-L-Glutamyl-L-cysteine <=> Glutathione. ATP + gamma-L-Glutamyl-L-cysteine + Glycine <=> ADP + Orthophosphate + Glutathione (R00497, EC 6.3.2.3). Catalysed by glutathione synthase: 5571567.

Sphingosine degradation (module M00100, complete in this genome)
Step 1: Sphingosine <=> Sphingosine 1-phosphate. Sphingosine + ATP <=> Sphingosine 1-phosphate + ADP (R01926, EC 2.7.1.91). Catalysed by sphingosine kinase: 5570737.
Step 2: Sphingosine 1-phosphate <=> Ethanolamine phosphate. Sphingosine 1-phosphate <=> Ethanolamine phosphate + Hexadecenal (R06516, EC 4.1.2.27). Catalysed by sphinganine-1-phosphate aldolase: 110673984, 5577517.

Glycogen degradation, glycogen => glucose-6P (module M00855, complete in this genome)
Step 1: Starch <=> D-Glucose 1-phosphate. Starch + Orthophosphate <=> Amylose + D-Glucose 1-phosphate (R02111, EC 2.4.1.1). Catalysed by glycogen phosphorylase: 5565921; glycogen debranching enzyme: 5572509.
Step 2: D-Glucose 1-phosphate <=> D-Glucose 6-phosphate (R08639, EC 5.4.2.2). Catalysed by phosphoglucomutase: Pgm1.

GDP-L-Fuc biosynthesis, GDP-Man => GDP-L-Fuc (module M01016, complete in this genome)
Step 1: GDP-mannose <=> GDP-4-dehydro-6-deoxy-D-mannose. GDP-mannose <=> GDP-4-dehydro-6-deoxy-D-mannose + H2O (R00888, EC 4.2.1.47). Catalysed by GDPmannose 4,6-dehydratase: Gmd (5565748).
Step 2: GDP-4-dehydro-6-deoxy-D-mannose <=> GDP-L-fucose. GDP-L-fucose + NADP+ <=> GDP-4-dehydro-6-deoxy-D-mannose + NADPH + H+ (R05692, EC 1.1.1.271). Catalysed by GDP-L-fucose synthase: Gmer (5570836).

Lysine degradation, lysine => saccharopine => acetoacetyl-CoA (module M00032, partly present)
Step 1: L-Lysine <=> N6-(L-1,3-Dicarboxypropyl)-L-lysine. N6-(L-1,3-Dicarboxypropyl)-L-lysine + NADP+ + H2O <=> L-Lysine + 2-Oxoglutarate + NADPH + H+ (R00716, EC 1.5.1.8). Catalysed by alpha-aminoadipic semialdehyde synthase: LKRSDH (5565118).
Step 2: N6-(L-1,3-Dicarboxypropyl)-L-lysine <=> L-2-Aminoadipate 6-semialdehyde. N6-(L-1,3-Dicarboxypropyl)-L-lysine + NAD+ + H2O <=> L-Glutamate + L-2-Aminoadipate 6-semialdehyde + NADH + H+ (R02313, EC 1.5.1.9). Catalysed by alpha-aminoadipic semialdehyde synthase: LKRSDH.
Step 3: L-2-Aminoadipate 6-semialdehyde <=> L-2-Aminoadipate. L-2-Aminoadipate 6-semialdehyde + NAD+ + H2O <=> L-2-Aminoadipate + NADH + H+ (R03102, EC 1.2.1.31). Catalysed by aldehyde dehydrogenase family 7 member A1: 110678056, 5575285. Alternatively: L-2-Aminoadipate 6-semialdehyde + NADP+ + H2O <=> L-2-Aminoadipate + NADPH + H+ (R03103, EC 1.2.1.31). Catalysed by aldehyde dehydrogenase family 7 member A1: 110678056, 5575285.
Step 4: L-2-Aminoadipate <=> 2-Oxoadipate. Reaction R01939. No gene is listed for this step.
Step 5: 2-Oxoadipate + Enzyme N6-(lipoyl)lysine => [Dihydrolipoyllysine-residue succinyltransferase] S-glutaryldihydrolipoyllysine. 2-Oxoadipate + Enzyme N6-(lipoyl)lysine <=> [Dihydrolipoyllysine-residue succinyltransferase] S-glutaryldihydrolipoyllysine + CO2 (R01940, EC 1.2.4.-). Catalysed by 2-oxoadipate dehydrogenase E1 component: 5566495. Alternatively: 2-Oxoadipate + Thiamin diphosphate <=> 4-Carboxy-1-hydroxybutyryl-ThPP + CO2 (R13166, EC 1.2.4.-). Catalysed by 2-oxoadipate dehydrogenase E1 component: 5566495. Then: 4-Carboxy-1-hydroxybutyryl-ThPP + Enzyme N6-(lipoyl)lysine <=> [Dihydrolipoyllysine-residue succinyltransferase] S-glutaryldihydrolipoyllysine + Thiamin diphosphate (R13167, EC 1.2.4.-). Catalysed by 2-oxoadipate dehydrogenase E1 component: 5566495.
Step 6: [Dihydrolipoyllysine-residue succinyltransferase] S-glutaryldihydrolipoyllysine => Glutaryl-CoA. Glutaryl-CoA + Enzyme N6-(dihydrolipoyl)lysine <=> CoA + [Dihydrolipoyllysine-residue succinyltransferase] S-glutaryldihydrolipoyllysine (R02571, EC 2.3.1.61). Catalysed by 2-oxoglutarate dehydrogenase E2 component (dihydrolipoamide succinyltransferase): 5575986.
  Alternative to steps 5-6: 2-Oxoadipate <=> Glutaryl-CoA. 2-Oxoadipate + CoA + NAD+ <=> Glutaryl-CoA + CO2 + NADH + H+ (R01933, EC 1.2.1.-). Catalysed by dihydrolipoyl dehydrogenase: 5568521; 2-oxoglutarate dehydrogenase E2 component (dihydrolipoamide succinyltransferase): 5575986; 2-oxoadipate dehydrogenase E1 component: 5566495.
Step 7: New starting compound: Enzyme N6-(dihydrolipoyl)lysine <=> Enzyme N6-(lipoyl)lysine. Reaction R07618 (5568521), as in step 6 of module M00009.
Step 8: From the product of step 6: Glutaryl-CoA <=> Crotonoyl-CoA. Glutaryl-CoA + Electron-transferring flavoprotein <=> Crotonoyl-CoA + Reduced electron-transferring flavoprotein + CO2 (R02488, EC 1.3.8.6). Catalysed by glutaryl-CoA dehydrogenase: 5565282.
Step 9: Crotonoyl-CoA <=> (S)-3-Hydroxybutanoyl-CoA. Reaction R03026 (Echs1, Mtpalpha), as in step 26 of module M00087.
Step 10: (S)-3-Hydroxybutanoyl-CoA <=> Acetoacetyl-CoA. Reaction R01975 (5576217), as in step 27 of module M00087.

Photorespiration (module M00532, partly present)
Step 1: D-Ribulose 1,5-bisphosphate <=> 2-Phosphoglycolate + 3-Phospho-D-glycerate. Reaction R03140. No gene is listed for this step.
Step 2: 2-Phosphoglycolate <=> Glycolate. 2-Phosphoglycolate + H2O <=> Glycolate + Orthophosphate (R01334, EC 3.1.3.18). Catalysed by phosphoglycolate phosphatase: 110678816, 5572084.
Step 3: Glycolate + Oxygen <=> Glyoxylate + Hydrogen peroxide (R00475, EC 1.1.3.15). Catalysed by (S)-2-hydroxy-acid oxidase: 5565206, Hao (5565220).
Step 4: Hydrogen peroxide => Oxygen. 2 Hydrogen peroxide <=> Oxygen + 2 H2O (R00009, EC 1.11.1.6). Catalysed by catalase: 5577893.
Step 5: From the product of step 3: Glyoxylate + L-Glutamate <=> 2-Oxoglutarate + Glycine. Glycine + 2-Oxoglutarate <=> Glyoxylate + L-Glutamate (R00372, EC 2.6.1.44). Catalysed by alanine-glyoxylate transaminase / (R)-3-amino-2-methylpropionate-pyruvate transaminase: 5565436; alanine-glyoxylate transaminase / serine-glyoxylate transaminase / serine-pyruvate transaminase: Agxt (5573438), 5578354.
  Alternative to step 5: Glyoxylate <=> Glycine. L-Alanine + Glyoxylate <=> Pyruvate + Glycine (R00369, EC 2.6.1.44). Catalysed by alanine-glyoxylate transaminase / (R)-3-amino-2-methylpropionate-pyruvate transaminase: 5565436; alanine-glyoxylate transaminase / serine-glyoxylate transaminase / serine-pyruvate transaminase: Agxt, 5578354.
Step 6: Glycine <=> L-Serine. Reaction R00945 (Shmt), as in step 1 of module M00141.
Step 7: L-Serine + Glyoxylate <=> Hydroxypyruvate + Glycine (R00588, EC 2.6.1.45). Catalysed by alanine-glyoxylate transaminase / serine-glyoxylate transaminase / serine-pyruvate transaminase: Agxt, 5578354.
Step 8: Hydroxypyruvate <=> D-Glycerate. D-Glycerate + NAD+ <=> Hydroxypyruvate + NADH + H+ (R01388, EC 1.1.1.81). Catalysed by glyoxylate/hydroxypyruvate reductase: 5564976, 5565000, 5572232. Alternatively: D-Glycerate + NADP+ <=> Hydroxypyruvate + NADPH + H+ (R01392, EC 1.1.1.79, 1.1.1.81). Catalysed by glyoxylate/hydroxypyruvate reductase: 5564976, 5565000, 5572232.
Step 9: D-Glycerate <=> 3-Phospho-D-glycerate. Reaction R01514. No gene is listed for this step.
Step 10: From the product of step 7: Glycine <=> Ammonia. Reaction R01221 (5564415, 5568521, 5573084, ppl), as in step 4 of module M00621.

Tetrahydrofolate biosynthesis, GTP => THF (module M00126, partly present)
Step 1: GTP <=> Formamidopyrimidine nucleoside triphosphate. Reaction R00428 (Pu), as in step 1 of module M00842.
Step 2: Formamidopyrimidine nucleoside triphosphate <=> 2,5-Diaminopyrimidine nucleoside triphosphate. Reaction R05046 (Pu), as in step 2 of module M00842.
Step 3: 2,5-Diaminopyrimidine nucleoside triphosphate <=> 2,5-Diamino-6-(5'-triphosphoryl-3',4'-trihydroxy-2'-oxopentyl)-amino-4-oxopyrimidine. Reaction R05048 (Pu), as in step 3 of module M00842.
Step 4: 2,5-Diamino-6-(5'-triphosphoryl-3',4'-trihydroxy-2'-oxopentyl)-amino-4-oxopyrimidine <=> 7,8-Dihydroneopterin 3'-triphosphate. Reaction R04639 (Pu), as in step 4 of module M00842.
Step 5: 7,8-Dihydroneopterin 3'-triphosphate <=> Dihydroneopterin phosphate. Reaction R04638. No gene is listed for this step.
Step 6: Dihydroneopterin phosphate <=> 7,8-Dihydroneopterin. Reaction R04621. No gene is listed for this step.
  Alternative to steps 5-6: 7,8-Dihydroneopterin 3'-triphosphate <=> 7,8-Dihydroneopterin. 7,8-Dihydroneopterin 3'-triphosphate + 3 H2O <=> 7,8-Dihydroneopterin + 3 Orthophosphate (R04620, EC 3.1.3.1). Catalysed by alkaline phosphatase: 5563718, 5566102, Alp4 (5567473), 5570049, 5571448, 5577694, 5577759, 5577760, Alp9 (5577761), 5577763, 5577765.
Step 7: 7,8-Dihydroneopterin <=> 6-(Hydroxymethyl)-7,8-dihydropterin. Reaction R03504. No gene is listed for this step.
Step 8: 6-(Hydroxymethyl)-7,8-dihydropterin <=> 6-Hydroxymethyl-7,8-dihydropterin diphosphate. Reaction R03503. No gene is listed for this step.
Step 9: From the product of step 7: 6-(Hydroxymethyl)-7,8-dihydropterin <=> Dihydropteroate. Reaction R03066. No gene is listed for this step.
Step 10: From the product of step 8: 6-Hydroxymethyl-7,8-dihydropterin diphosphate <=> Dihydropteroate. Reaction R03067. No gene is listed for this step.
Step 11: Dihydropteroate <=> Dihydrofolate. ATP + Dihydropteroate + L-Glutamate <=> ADP + Orthophosphate + Dihydrofolate (R02237, EC 6.3.2.17). Catalysed by folylpolyglutamate synthase: 5576932.
Step 12: Dihydrofolate <=> Tetrahydrofolate. Tetrahydrofolate + NAD+ <=> Dihydrofolate + NADH + H+ (R00936, EC 1.5.1.3). Catalysed by dihydrofolate reductase: Dhfr (5569117). Alternatively: Tetrahydrofolate + NADP+ <=> Dihydrofolate + NADPH + H+ (R00939, EC 1.5.1.3). Catalysed by dihydrofolate reductase: Dhfr.

Methionine salvage pathway (module M00034, partly present)
Step 1: L-Methionine <=> S-Adenosyl-L-methionine. Reaction R00177 (Sam-S), as in step 1 of module M00035.
Step 2: S-Adenosyl-L-methionine <=> S-Adenosylmethioninamine. S-Adenosyl-L-methionine + H+ <=> S-Adenosylmethioninamine + CO2 (R00178, EC 4.1.1.50). Catalysed by S-adenosylmethionine decarboxylase: SamDC (5568820).
Step 3: S-Adenosylmethioninamine <=> 5'-Methylthioadenosine. S-Adenosylmethioninamine + Putrescine <=> 5'-Methylthioadenosine + Spermidine (R01920, EC 2.5.1.16). Catalysed by spermidine synthase: 110680303, 5572853.
Step 4: 5'-Methylthioadenosine <=> 5-Methylthio-D-ribose. Reaction R01401. No gene is listed for this step.
Step 5: 5-Methylthio-D-ribose <=> S-Methyl-5-thio-D-ribose 1-phosphate. Reaction R04143. No gene is listed for this step.
  Alternative to steps 4-5: 5'-Methylthioadenosine <=> S-Methyl-5-thio-D-ribose 1-phosphate. 5'-Methylthioadenosine + Orthophosphate <=> Adenine + S-Methyl-5-thio-D-ribose 1-phosphate (R01402, EC 2.4.2.28). Catalysed by 5'-methylthioadenosine phosphorylase: 5575922.
Step 6: S-Methyl-5-thio-D-ribose 1-phosphate <=> S-Methyl-5-thio-D-ribulose 1-phosphate (R04420, EC 5.3.1.23). Catalysed by methylthioribose-1-phosphate isomerase: 5578712.
Step 7: S-Methyl-5-thio-D-ribulose 1-phosphate <=> 2,3-Diketo-5-methylthiopentyl-1-phosphate. S-Methyl-5-thio-D-ribulose 1-phosphate <=> 2,3-Diketo-5-methylthiopentyl-1-phosphate + H2O (R07392, EC 4.2.1.109). Catalysed by methylthioribulose-1-phosphate dehydratase: 5575432.
Step 8: 2,3-Diketo-5-methylthiopentyl-1-phosphate <=> 2-Hydroxy-3-keto-5-methylthiopentenyl-1-phosphate. Reaction R07393. No gene is listed for this step.
Step 9: 2-Hydroxy-3-keto-5-methylthiopentenyl-1-phosphate <=> 1,2-Dihydroxy-5-(methylthio)pent-1-en-3-one. Reaction R07394. No gene is listed for this step.
Step 10: 1,2-Dihydroxy-5-(methylthio)pent-1-en-3-one <=> 4-Methylthio-2-oxobutanoic acid. 1,2-Dihydroxy-5-(methylthio)pent-1-en-3-one + Oxygen <=> 4-Methylthio-2-oxobutanoic acid + Formate (R07364, EC 1.13.11.54). Catalysed by 1,2-dihydroxy-3-keto-5-methylthiopentene dioxygenase: Adi1 (5565540).
Step 11: 4-Methylthio-2-oxobutanoic acid <=> L-Methionine. 4-Methylthio-2-oxobutanoic acid + L-Glutamate <=> L-Methionine + 2-Oxoglutarate (R07396, EC 2.6.1.5). Catalysed by tyrosine aminotransferase: Tat.

GPI-anchor biosynthesis, core oligosaccharide (module M00065, partly present)
Step 1: 1-Phosphatidyl-D-myo-inositol <=> (GlcNAc)1 (Ino-P)1. UDP-N-acetyl-D-glucosamine + 1-Phosphatidyl-D-myo-inositol <=> UDP + G00143 (R05916, EC 2.4.1.198). Catalysed by phosphatidylinositol N-acetylglucosaminyltransferase subunit A: PIG-A (5566536); phosphatidylinositol N-acetylglucosaminyltransferase subunit H: PIG-H (5577700); phosphatidylinositol N-acetylglucosaminyltransferase subunit C: PIG-C (5575247); phosphatidylinositol N-acetylglucosaminyltransferase subunit P: PIG-P (5577750).
Step 2: (GlcNAc)1 (Ino-P)1 <=> (GlcN)1 (Ino-P)1. G00143 + H2O <=> G00144 + Acetate (R05917, EC 3.5.1.89). Catalysed by N-acetylglucosaminylphosphatidylinositol deacetylase: PIG-L (5564160).
Step 3: (GlcN)1 (Ino-P)1 <=> (GlcN)1 (Ino(acyl)-P)1. G00144 + Palmitoyl-CoA <=> G00145 + CoA (R05918, EC 2.3.-.-). Catalysed by glucosaminylphosphatidylinositol acyltransferase: 110674399, 110678109, 5567989.
Step 4: (GlcN)1 (Ino(acyl)-P)1 <=> (GlcN)1 (Ino(acyl)-P)1 (Man)1. Dolichyl phosphate D-mannose + G00145 <=> Dolichyl phosphate + G00146 (R05919, EC 2.4.1.-). Catalysed by GPI mannosyltransferase 1 subunit M: PIG-M (5571176); GPI mannosyltransferase 1 subunit X: PIG-X (5569082).
Step 5: (GlcN)1 (Ino(acyl)-P)1 (Man)1 <=> (GlcN)1 (Ino(acyl)-P)1 (Man)2. Reaction R12350. No gene is listed for this step.
Step 6: (GlcN)1 (Ino(acyl)-P)1 (Man)2 <=> (GlcN)1 (Ino(acyl)-P)1 (Man)2 (EtN)1 (P)1. G13128 + Phosphatidylethanolamine <=> G00148 + 1,2-Diacyl-sn-glycerol (R12351, EC 2.7.-.-). Catalysed by GPI ethanolamine phosphate transferase 1: 5569975.
Step 7: (GlcN)1 (Ino(acyl)-P)1 (Man)2 (EtN)1 (P)1 <=> (GlcN)1 (Ino(acyl)-P)1 (Man)3 (EtN)1 (P)1. Dolichyl phosphate D-mannose + G00148 <=> Dolichyl phosphate + G00149 (R05922, EC 2.4.1.-). Catalysed by GPI mannosyltransferase 3: PIG-B (5563659).
Step 8: (GlcN)1 (Ino(acyl)-P)1 (Man)3 (EtN)1 (P)1 <=> (GlcN)1 (Ino(acyl)-P)1 (Man)3 (EtN)2 (P)2. Phosphatidylethanolamine + G00149 <=> 1,2-Diacyl-sn-glycerol + G13044 (R08107, EC 2.7.-.-). Catalysed by GPI ethanolamine phosphate transferase 2/3 subunit F: PIG-F (5574509); GPI ethanolamine phosphate transferase 3 subunit O: PIG-O (5574826).
Step 9: (GlcN)1 (Ino(acyl)-P)1 (Man)3 (EtN)2 (P)2 <=> (GlcN)1 (Ino(acyl)-P)1 (Man)3 (EtN)3 (P)3. Phosphatidylethanolamine + G13044 <=> 1,2-Diacyl-sn-glycerol + G13152 (R12702, EC 2.7.-.-). Catalysed by GPI ethanolamine phosphate transferase 2/3 subunit F: PIG-F; ethanolamine phosphate transferase 2 subunit G: PIG-G (5572863).

Gluconeogenesis, oxaloacetate => fructose-6P (module M00003, partly present)
Step 1: Oxaloacetate <=> Phosphoenolpyruvate. GTP + Oxaloacetate <=> GDP + Phosphoenolpyruvate + CO2 (R00431, EC 4.1.1.32). Catalysed by phosphoenolpyruvate carboxykinase (GTP): 5563575, 5563586, 5563591. Alternatively: ITP + Oxaloacetate <=> IDP + Phosphoenolpyruvate + CO2 (R00726, EC 4.1.1.32). Catalysed by phosphoenolpyruvate carboxykinase (GTP): 5563575, 5563586, 5563591.
Step 2: Phosphoenolpyruvate <=> 2-Phospho-D-glycerate. Reaction R00658 (Eno), as in step 9 of module M00001.
Step 3: 2-Phospho-D-glycerate <=> 3-Phospho-D-glycerate. Reaction R01518 (5567423, 5569239), as in step 8 of module M00001.
Step 4: 3-Phospho-D-glycerate <=> 3-Phospho-D-glyceroyl phosphate. Reaction R01512 (Pgk), as in step 7 of module M00001.
Step 5: 3-Phospho-D-glyceroyl phosphate <=> D-Glyceraldehyde 3-phosphate. Reaction R01061 (23687404), as in step 6 of module M00001.
Step 6: D-Glyceraldehyde 3-phosphate <=> Glycerone phosphate. Reaction R01015 (Tpi), as in step 5 of module M00001.
Step 7: Glycerone phosphate + D-Glyceraldehyde 3-phosphate <=> D-Fructose 1,6-bisphosphate. Reaction R01068 (Ald1), as in step 4 of module M00001.
Step 8: D-Fructose 1,6-bisphosphate <=> D-Fructose 6-phosphate. Reaction R00762. No gene is listed for this step.

Heparan sulfate degradation (module M00078, partly present)
Step 1: Heparan sulfate <=> (GlcA)2 (GlcN)1 (GlcNAc)1 (LIdoA)1 (S)4. Reaction R07811. No gene is listed for this step.
Step 2: (GlcA)2 (GlcN)1 (GlcNAc)1 (LIdoA)1 (S)4 <=> (GlcA)2 (GlcN)1 (GlcNAc)1 (LIdoA)1 (S)3. G13034 + H2O <=> G13035 + Sulfate (R07812, EC 3.1.6.13). Catalysed by iduronate 2-sulfatase: Ids.
Step 3: (GlcA)2 (GlcN)1 (GlcNAc)1 (LIdoA)1 (S)3 <=> (GlcA)2 (GlcN)1 (GlcNAc)1 (S)3. G13035 + H2O <=> G13036 + L-Iduronic acid (R07813, EC 3.2.1.76). Catalysed by L-iduronidase: 5564727.
Step 4: (GlcA)2 (GlcN)1 (GlcNAc)1 (S)3 <=> (GlcA)2 (GlcN)1 (GlcNAc)1 (S)2. G13036 + H2O <=> G13037 + Sulfate (R07814, EC 3.10.1.1). Catalysed by N-sulfoglucosamine sulfohydrolase: Sgsh (5573339).
Step 5: (GlcA)2 (GlcN)1 (GlcNAc)1 (S)2 <=> (GlcA)2 (GlcNAc)2 (S)2. Acetyl-CoA + G13037 <=> CoA + G13038 (R07815, EC 2.3.1.78). Catalysed by heparan-alpha-glucosaminide N-acetyltransferase: Hgsnat (5567477).
Step 6: (GlcA)2 (GlcNAc)2 (S)2 <=> (GlcA)2 (GlcNAc)1 (S)2. G13038 + H2O <=> G13039 + N-Acetyl-D-glucosamine (R07816, EC 3.2.1.50). Catalysed by alpha-N-acetylglucosaminidase: Naglu (5577235).
Step 7: (GlcA)2 (GlcNAc)1 (S)2 <=> (GlcA)2 (GlcNAc)1 (S)1. Reaction R07817. No gene is listed for this step.
Step 8: (GlcA)2 (GlcNAc)1 (S)1 <=> (GlcA)1 (GlcNAc)1 (S)1. G13040 + H2O <=> G09660 + D-Glucuronate (R07818, EC 3.2.1.31). Catalysed by beta-glucuronidase: 23687932.
Step 9: (GlcA)1 (GlcNAc)1 (S)1 <=> (GlcA)1 (GlcNAc)1. G09660 + H2O <=> G02632 + Sulfate (R07819, EC 3.1.6.14). Catalysed by N-acetylglucosamine-6-sulfatase: 5564874.

De novo pyrimidine biosynthesis, glutamine (+ PRPP) => UMP (module M00051, partly present)
Step 1: L-Glutamine <=> Carbamoyl phosphate. 2 ATP + L-Glutamine + HCO3- + H2O <=> 2 ADP + Orthophosphate + L-Glutamate + Carbamoyl phosphate (R00575, EC 6.3.5.5). Catalysed by carbamoyl-phosphate synthase / aspartate carbamoyltransferase / dihydroorotase: rudimentary (5572005).
Step 2: Carbamoyl phosphate <=> N-Carbamoyl-L-aspartate. Carbamoyl phosphate + L-Aspartate <=> Orthophosphate + N-Carbamoyl-L-aspartate (R01397, EC 2.1.3.2). Catalysed by carbamoyl-phosphate synthase / aspartate carbamoyltransferase / dihydroorotase: rudimentary.
Step 3: N-Carbamoyl-L-aspartate <=> (S)-Dihydroorotate. (S)-Dihydroorotate + H2O <=> N-Carbamoyl-L-aspartate (R01993, EC 3.5.2.3). Catalysed by carbamoyl-phosphate synthase / aspartate carbamoyltransferase / dihydroorotase: rudimentary.
Step 4: (S)-Dihydroorotate <=> Orotate. (S)-Dihydroorotate + Quinone <=> Orotate + Hydroquinone (R01868, EC 1.3.5.2). Catalysed by dihydroorotate dehydrogenase: Dhod (5567371).
Step 5: Orotate + 5-Phospho-alpha-D-ribose 1-diphosphate <=> Orotidine 5'-phosphate. Orotidine 5'-phosphate + Diphosphate <=> Orotate + 5-Phospho-alpha-D-ribose 1-diphosphate (R01870, EC 2.4.2.10). Catalysed by uridine monophosphate synthetase: r-l (5574665).
